Methionine and cysteine metabolism in Roseburia inulinivorans DSM 16841
Subsystem of Roseburia inulinivorans DSM 16841 (cgj-tang/MAMBO_MCMC_run), a genome-scale metabolic model of Roseburia inulinivorans DSM 16841. It holds 6 reactions and 11 genes.
The model file names no subsystems; reactions are grouped by the subsystem or pathway that their identifiers have in BiGG, VMH, KEGG or MetaCyc, so a group may be only a fragment of its pathway.

1. S-adenosylhomocysteine nucleosidase reversible, EC 3.2.2.9
   S-Adenosyl-L-homocysteine + Water <-> Adenine + S-Ribosyl-L-homocysteine  (cytosol)
   Genes: (0000000.0.peg.1067 [g63] and 0000000.0.peg.1439 [g64]) or (0000000.0.peg.1067 [g63] and 0000000.0.peg.1439 [g64]) or 0000000.0.peg.2041 [g65]

2. 5-MethyltetrahydrofolateL-homocysteine S-methyltransferase, EC 2.1.1.13
   5-Methyltetrahydrofolate + L-homocysteine <-> proton + L-methionine + 5,6,7,8-Tetrahydrofolate  (cytosol)
   Genes: 622312.4.peg.725 [g399] and 622312.4.peg.726 [g400]

3. Serine acetyltransferase (EC 2.3.1.30)
   Acetyl-CoA + L-serine -> O-Acetyl-L-serine + Coenzyme A  (cytosol)
   Genes: 622312.4.peg.2688 [g515]

4. cysteine synthase (Thiosulfate), EC 2.5.1.47
   O-Acetyl-L-serine + Reduced thioredoxin + thiosulfate(2-) <-> acetate + L-cysteine + proton + Sulfite + Oxidized thioredoxin  (cytosol)
   Genes: 622312.4.peg.203 [g182]

5. O-succinylhomoserine lyase reversible, EC 4.2.99.9
   L-cysteine + O-Succinyl-L-homoserine <-> L-cystathionine + proton + Succinate  (cytosol)
   Genes: 622312.4.peg.3674 [g394] and 622312.4.peg.3675 [g395]

6. L-serine ammonia-lyase Glycine, serine and threonine metabolism EC:4.3.1.17
   L-serine -> Ammonium + pyruvate  (cytosol)
   Genes: 0000000.0.peg.2794 [g692] and 0000000.0.peg.2795 [g693]